One subsystem of AGORA 1.03 Parabacteroides distasonis ATCC 8503, a genome-scale metabolic model of Parabacteroides distasonis ATCC 8503: 15 reactions and 19 genes.

- 2 ATP + L-glutamine + H2O + Bicarbonate → 2 ADP + Carbamoyl phosphate + L-glutamate(1-) + 2 H+ + phosphate in the cytosol. Carbamoyl-Phosphate Synthase (Glutamine-Hydrolysing) (EC 6.3.5.5), encoded by 435591.18.peg.3486 or 435591.18.peg.3691 or 435591.18.peg.428 or (435591.18.peg.579 and 435591.18.peg.580).
- L-aspartate(1-) + Carbamoyl phosphate → N-Carbamoyl-L-aspartate + H+ + phosphate in the cytosol. aspartate carbamoyltransferase (EC 2.1.3.2), encoded by 435591.18.peg.847.
- (S)-dihydroorotate + H2O ⇌ N-Carbamoyl-L-aspartate + H+ in the cytosol. Dihydroorotase (EC 3.5.2.3), encoded by 435591.18.peg.1328.
- ATP + L-glutamine + H2O + UTP → ADP + CTP + L-glutamate(1-) + 2 H+ + phosphate in the cytosol. CTP Synthase (Glutamine) (EC 6.3.4.2), encoded by 435591.18.peg.517.
- (S)-dihydroorotate + Ubiquinone-8 → Orotate + Ubiquinol-8 in the cytosol. dihydoorotic acid dehydrogenase (quinone8), encoded by 435591.18.peg.1142 and 435591.18.peg.1141.
- Orotate + 5-Phospho-alpha-D-ribose 1-diphosphate → Orotidine 5-phosphate + Diphosphate in the cytosol. Orotidine-5-phosphate pyrophosphate phosphoribosyltransferase, encoded by 435591.18.peg.3764.
- H+ + Orotidine 5-phosphate → CO2 + UMP in the cytosol. Orotidine-5-Phosphate Decarboxylase (EC 4.1.1.23), encoded by 435591.18.peg.2137.
- (S)-dihydroorotate + Menaquinone 8 → Menaquinol 8 + Orotate in the cytosol. dihydroorotic acid (menaquinone-8), encoded by 435591.18.peg.1141 and 435591.18.peg.1142.
- (S)-dihydroorotate + Fumarate → Orotate + Succinate in the cytosol. Fumarate dependent DHORD (EC 1.3.98.1), no gene assigned.
- (S)-dihydroorotate + O2 → Hydrogen peroxide + Orotate in the cytosol. (S)-Dihydroorotateoxygen oxidoreductase (EC 1.3.99.11), encoded by 435591.18.peg.1142 and 435591.18.peg.1141.
- ATP + Uridine → ADP + H+ + UMP in the cytosol. Uridine Kinase (ATP:Uridine) (EC 2.7.1.213, 2.7.1.48), encoded by 435591.18.peg.3200 or 435591.18.peg.820.
- GTP + Uridine → GDP + H+ + UMP in the cytosol. uridine kinase (GTP:Uridine) (EC 2.7.1.48), encoded by 435591.18.peg.3200 or 435591.18.peg.820.
- ITP(3-) + Uridine → H+ + IDP(3-) + UMP in the cytosol. Urik3 (EC 2.7.1.48), encoded by 435591.18.peg.3200 or 435591.18.peg.820.
- dTTP + Uridine → dTDP + H+ + UMP in the cytosol. uridine kinase (dTTP:Uridine), no gene assigned.
- alpha-D-Ribose 5-phosphate + uracil ⇌ H2O + Pseudouridine 5-phosphate in the cytosol. yUMP synthetase, encoded by (435591.18.peg.1968 and 435591.18.peg.2446) or (435591.18.peg.2219 and 435591.18.peg.2713 and 435591.18.peg.3796).

Subsystem: Pyrimidine synthesis